One subsystem of Pseudomonas_fluorescens_PfO-1_SEED_model (yw595/SEED), a genome-scale metabolic model of Pseudomonas fluorescens: 5 reactions and 7 genes.

reaction | equation | compartment | EC | gene rule | PMID
(S)-Malate:NADP+ oxidoreductase(oxaloacetate-decarboxylating) | NADP + L-Malate -> NADPH + CO2 + Pyruvate | cytosol | 1.1.1.39 | peg.1999 | -
Pyruvate:carbon-dioxide ligase (ADP-forming) | ATP + Pyruvate + H2CO3 <-> ADP + Phosphate + Oxaloacetate + H+ | cytosol | 6.4.1.1 | peg.4588 and peg.4655 | -
ATP:oxaloacetate carboxy-lyase (transphosphorylating) | ATP + Oxaloacetate + H+ -> ADP + CO2 + Phosphoenolpyruvate | cytosol | 4.1.1.49 | peg.462 | -
ATP:pyruvate O2-phosphotransferase | ATP + Pyruvate <-> ADP + Phosphoenolpyruvate | cytosol | 2.7.1.40 | (peg.1672) or (peg.5380) | -
ATP:pyruvate,water phosphotransferase | H2O + ATP + Pyruvate -> Phosphate + AMP + Phosphoenolpyruvate + H+ | cytosol | 2.7.9.2 | peg.1871 | -

Subsystem: Pyruvate metabolism I: anaplerotic reactions, PEP